Nitrogen cycle - Pseudodesulfovibrio sediminis
KEGG pathway psef01310
Organism: Pseudodesulfovibrio sediminis (Prokaryotes > Bacteria > Thermodesulfobacteriota > Pseudodesulfovibrio)
Projected from a reference pathway through KEGG orthologs, so not all of it need apply to this organism.
Class: Pathway map

This map is essentially the same as map00910 Nitrogen metabolism, but an emphasis here is how chemical compounds are transformed as a biogeochemical cycle and how different microorganisms are involved in specific transformation processes represented by KEGG module M numbers. They include: nitrogen fixation of converting atmospheric nitrogen to ammonia by diazotrophs, such as Rhizobium and Klebsiella, nitrification or oxidation of ammonia to nitrite and nitrate by denitrifying bacteria, such as Nitrosospira, denitrification or reduction of nitrate ultimately to molecular nitrogen by denitrifying bacteria, such as Pseudomonas, dissimilatory nitrate reduction from nitrate to ammonia by many bacteria including Enterobacteria, and annamox or anaerobic ammonium oxidation for conversion of nitrite and ammonium ion directly to molecular nitrogen by certain Planctomycetota. In the nitrogen cycle, eukaryotes are involved only in the energy-consuming assimilatory nitrate reduction. More details of organism groups responsible for each transformation step can be viewed from Taxonomy mapping.

Reactions
- Nitrogen => Ammonia. 16 ATP + Nitrogen + 8 Reduced ferredoxin + 8 H+ + 16 H2O <=> 16 Orthophosphate + 16 ADP + 8 Oxidized ferredoxin + 2 Ammonia + Hydrogen (R05185, EC 1.18.6.1). Catalysed by nitrogenase molybdenum-iron protein alpha chain: nifD (PSDVSF_12590); nitrogenase iron protein NifH: nifH (PSDVSF_12620); nitrogenase molybdenum-iron protein beta chain: nifK (PSDVSF_12580).
- Hydroxylamine => Nitrite. Hydroxylamine + H2O + 4 Ferricytochrome c <=> Nitrite + 4 Ferrocytochrome c + 5 H+ (R10164, EC 1.7.2.6). Catalysed by hydroxylamine dehydrogenase: PSDVSF_14970.

Modules complete in this genome
- Nitrogen fixation, nitrogen => ammonia (M00175)
